Starch and sucrose metabolism in Bacillus thuringiensis IBL 4222
Subsystem of AGORA2 Bacillus thuringiensis IBL 4222, a genome-scale metabolic model of Bacillus thuringiensis IBL 4222, version 2.01. It holds 20 reactions and 8 genes.

1. Alpha-Amylase, Extracellular (Strch1 -> Strch2)
   8 Water + starch, structure 1 (1,6-{7[1,4-Glc], 4[1,4-Glc]}) => 8 D-glucose + starch, structure 2 (1,6-{2[1,4-Glc], [1,4-Glc]})  (extracellular space)
   MetaNetX MNXR95832

2. Oligo-1, 6-Glucosidase (Strch2 ->Strch3), Extracellular
   Water + starch, structure 2 (1,6-{2[1,4-Glc], [1,4-Glc]}) => D-glucose + Maltose  (extracellular space)
   MetaNetX MNXR102084

3. Alpha-Amylase, Extracellular (Glygn2 -> Glygn4)
   glycogen, structure 2 (glycogenin-1,6-{7[1,4-Glc], 4[1,4-Glc]}) + 8 Water => 8 D-glucose + glycogen, structure 4 (glycogenin-1,6-{2[1,4-Glc], [1,4-Glc]})  (extracellular space)
   MetaNetX MNXR95833

4. Oligo-1, 6-Glucosidase (Glygn4 -> Glygn5), Extracellular
   glycogen, structure 4 (glycogenin-1,6-{2[1,4-Glc], [1,4-Glc]}) + Water => D-glucose + glycogen, structure 5 (glycogenin-2[1,4-Glc])  (extracellular space)
   MetaNetX MNXR102083

5. Glucoamylase, Extracellular (Glygn5 -> Malt)
   glycogen, structure 5 (glycogenin-2[1,4-Glc]) + Water => Tyr-194 of apo-glycogenin protein (primer for glycogen synthesis) + Maltose  (extracellular space)
   MetaNetX MNXR100033

6. Maltodextrin glucosidase (dextrin), EC 3.2.1.20
   Dextrin + 5 Water => 6 D-glucose  (cytosol)
   Genes: BTHUR0014_RS18460
   MetaNetX MNXR94314

7. glycogen synthase (ADPGlc), EC 2.4.1.21
   ADP alpha-D-glucoside(2-) => ADP + Glycogen + proton  (cytosol)
   Genes: BTHUR0014_RS22245
   MetaNetX MNXR80378

8. glycogen phosphorylase
   Glycogen + hydrogenphosphate => D-Glucose 1-phosphate  (cytosol)
   Genes: BTHUR0014_RS22250
   MetaNetX MNXR93939

9. Glucose-1-phosphate cytidylyltransferase (EC 2.7.7.33)
   CTP + D-Glucose 1-phosphate + proton <=> CDPglucose + Diphosphate  (cytosol)
   Genes: BTHUR0014_RS25685
   MetaNetX MNXR71287

10. Isomaltose 6-alpha-D-glucanohydrolase, EC 3.2.1.10
   Water + Isomaltose, Brachiose => 2 D-glucose  (cytosol)
   Genes: BTHUR0014_RS18460
   MetaNetX MNXR93734

11. maltose-6-phosphate hydrolase, EC 3.2.1.122
   Water + Maltose 6-phosphate => D-Glucose 6-phosphate + D-glucose  (cytosol)
   MetaNetX MNXR93691

12. Maltodextrin glucosidase (maltoheptaose), EC 3.2.1.1
   Water + maltoheptaose => D-glucose + Maltohexaose  (cytosol)
   Genes: BTHUR0014_RS18460
   MetaNetX MNXR94230

13. Maltodextrin glucosidase (maltohexaose), EC 3.2.1.1
   Water + Maltohexaose => D-glucose + maltopentaose  (cytosol)
   Genes: BTHUR0014_RS18460
   MetaNetX MNXR94229

14. Maltodextrin glucosidase (maltopentaose), EC 3.2.1.1
   Water + maltopentaose => D-glucose + Maltotetraose  (cytosol)
   Genes: BTHUR0014_RS18460
   MetaNetX MNXR93798

15. Maltodextrin glucosidase (maltotetraose), EC 3.2.1.1
   Water + Maltotetraose => D-glucose + maltotriose  (cytosol)
   Genes: BTHUR0014_RS18460
   MetaNetX MNXR94228

16. Maltodextrin Glucosidase (Maltotriose), EC 3.2.1.20
   Water + maltotriose => D-glucose + Maltose  (cytosol)
   Genes: BTHUR0014_RS18460
   MetaNetX MNXR101619

17. 4-alpha-D-glucosyltransferase (dephosphorylating), irreversible, EC 2.7.7.33
   Maltose + 2 hydrogenphosphate => 2 D-Glucose 1-phosphate + Water  (cytosol)
   MetaNetX MNXR35544

18. Alpha-Glucosidase, EC 3.2.1.20
   Water + Maltose => 2 D-glucose  (cytosol)
   Genes: BTHUR0014_RS18460 or BTHUR0014_RS01835
   KEGG R00028; MetaNetX MNXR101350

19. maltose O-acetyltransferase, EC 2.3.1.79
   Acetyl-CoA + Maltose <=> Acetyl-maltose + Coenzyme A  (cytosol)
   Genes: BTHUR0014_RS21650 or BTHUR0014_RS15160
   MetaNetX MNXR3392

20. trehalose-6-phosphate hydrolase, EC 3.2.1.93
   Water + alpha,alpha-Trehalose 6-phosphate => D-Glucose 6-phosphate + D-glucose  (cytosol)
   Genes: BTHUR0014_RS02935
   MetaNetX MNXR93690